Lactobacillus johnsonii strain UBA1158 (Tjmoutinho/Lactobacillus): Amino sugar and nucleotide sugar metabolism
Organism: Lactobacillus johnsonii
14 reactions and 12 genes.
The model file names no subsystems; reactions are grouped by the subsystem or pathway that their identifiers have in BiGG, VMH, KEGG or MetaCyc, so a group may be only a fragment of its pathway.

1. CDP-3,6-dideoxy-D-glucose 2-epimerase, EC 5.1.3.10
   CDPparatose <-> CDPtyvelose  (cytosol)
   Genes: 33959_._341_._peg_._94

2. N-Acetyl-D-glucosamine-6-phosphate amidohydrolase, EC 3.5.1.25
   H2O + N-Acetyl-D-glucosamine 6-phosphate <-> Acetate + D-Glucosamine phosphate  (cytosol)
   Genes: 33959_._341_._peg_._1549

3. D-glucosamine-6-phosphate aminohydrolase (ketol isomerizing), EC 3.5.99.6
   H2O + D-Glucosamine phosphate -> NH3 + D-fructose-6-phosphate  (cytosol)
   Genes: 33959_._341_._peg_._960

4. D-Glucosamine 1-phosphate 1,6-phosphomutase, EC 5.4.2.10
   D-Glucosamine1-phosphate <-> D-Glucosamine phosphate  (cytosol)
   Genes: 33959_._341_._peg_._991

5. N-Acetyl-D-glucosamine 6-phosphate 2-epimerase, EC 5.1.3.9
   N-Acetyl-D-glucosamine 6-phosphate <-> N-Acetylmannosamine 6-phosphate  (cytosol)
   Genes: 33959_._341_._peg_._1188

6. ATP:N-acyl-D-mannosamine 6-phosphotransferase, EC 2.7.1.60
   ATP + N-Acetyl-D-mannosamine <-> ADP + H+ + N-Acetylmannosamine 6-phosphate  (cytosol)
   Genes: 33959_._341_._peg_._1465

7. UDP-N-acetylmuramate:NADP+ oxidoreductase, EC 1.1.1.158, 1.3.1.98
   NADP + UDP-MurNAc <-> NADPH + H+ + UDP-N-acetylglucosamine enolpyruvate  (cytosol)
   Genes: 33959_._341_._peg_._984

8. Phosphoenolpyruvate:UDP-N-acetyl-D-glucosamine 1-carboxyvinyl-transferase, EC 2.5.1.7
   UDP-N-acetylglucosamine + Phosphoenolpyruvate <-> Phosphate + UDP-N-acetylglucosamine enolpyruvate  (cytosol)
   Genes: 33959_._341_._peg_._1436

9. Acetyl-CoA:D-glucosamine-1-phosphate N-acetyltransferase, EC 2.3.1.157
   Acetyl-CoA + D-Glucosamine1-phosphate -> CoA + H+ + N-Acetyl-D-glucosamine1-phosphate  (cytosol)
   Genes: 33959_._341_._peg_._1452 and 33959_._341_._peg_._1452

10. UTP:N-acetyl-alpha-D-glucosamine-1-phosphate uridylyltransferase, EC 2.7.7.23
   UTP + N-Acetyl-D-glucosamine1-phosphate <-> PPi + UDP-N-acetylglucosamine  (cytosol)
   Genes: 33959_._341_._peg_._1452 and 33959_._341_._peg_._1452

11. UDP-N-acetyl-D-glucosamine 2-epimerase, EC 3.2.1.183, 5.1.3.14
   H2O + UDP-N-acetylglucosamine -> UDP + N-Acetyl-D-mannosamine  (cytosol)
   Genes: 33959_._341_._peg_._94

12. UDP-N-acetyl-D-glucosamine 4-epimerase, EC 5.1.3.2, 5.1.3.7
   UDP-N-acetylglucosamine <-> UDP-N-acetyl-D-galactosamine  (cytosol)
   Genes: 33959_._341_._peg_._1269 or 33959_._341_._peg_._1733

13. UDP-N-acetyl-D-glucosamine 2-epimerase, EC 5.1.3.14
   UDP-N-acetylglucosamine <-> UDP-N-acetyl-D-mannosamine  (cytosol)
   Genes: 33959_._341_._peg_._94

14. ATP:D-galacturonate 1-phosphotransferase, EC 2.7.1.44
   ATP + D-Galacturonate <-> ADP + H+ + D-Galacturonate 1-phosphate  (cytosol)
   Genes: 33959_._341_._peg_._629

Genes: 33959_._341_._peg_._94, 33959_._341_._peg_._1269, 33959_._341_._peg_._1733, 33959_._341_._peg_._1549, 33959_._341_._peg_._1465, 33959_._341_._peg_._960, 33959_._341_._peg_._1188, 33959_._341_._peg_._984, 33959_._341_._peg_._1436, 33959_._341_._peg_._1452, 33959_._341_._peg_._629, 33959_._341_._peg_._991